Alanine, aspartate and glutamate metabolism in Acidovorax sp. CF316
Subsystem of 1144317.0 (lanl/friendlyNets), a genome-scale metabolic model of Acidovorax sp. CF316. It holds 18 reactions and 46 genes.
The model file names no subsystems; reactions are grouped by the subsystem or pathway that their identifiers have in BiGG, VMH, KEGG or MetaCyc, so a group may be only a fragment of its pathway.

1. Carbon-dioxide:ammonia ligase (ADP-forming,carbamate-phosphorylating), EC 6.3.4.16, 6.3.4.16-
   H2O + 2 ATP + CO2 + NH3 => 2 ADP + Phosphate + 3 H+ + Carbamoylphosphate  (cytosol)
   Genes: EJE49749.1

2. L-Asparagine amidohydrolase, EC 3.5.1.1, 3.5.1.38
   L-Asparagine + H2O => NH3 + L-Aspartate  (cytosol)
   Genes: EJE49913.1 or EJE53658.1 or EJE50947.1

3. L-Aspartic acid:oxygen oxidoreductase (deaminating), EC 1.4.3.16, 1.4.3.2
   H2O + O2 + L-Aspartate => H2O2 + Oxaloacetate + NH3  (cytosol)
   Genes: EJE51649.1

4. L-Aspartate:2-oxoglutarate aminotransferase, EC 2.6.1.1
   2-Oxoglutarate + L-Aspartate <=> L-Glutamate + Oxaloacetate  (cytosol)
   Genes: EJE48544.1 or EJE49926.1 or EJE49033.1 or EJE51610.1 or EJE52241.1 or EJE54875.1 or EJE51893.1 or EJE49627.1 or EJE53832.1 or EJE54653.1 or EJE52582.1 or EJE52588.1 or EJE54707.1 or EJE54007.1 or EJE52414.1 or EJE48669.1 or EJE53832.1

5. L-Alanine:2-oxoglutarate aminotransferase, EC 2.6.1.2
   2-Oxoglutarate + L-Alanine <=> Pyruvate + L-Glutamate  (cytosol)
   Genes: EJE50224.1 or EJE54532.1

6. L-glutamine:D-fructose-6-phosphate isomerase (deaminating), EC 2.6.1.16
   L-Glutamine + D-fructose-6-phosphate <=> L-Glutamate + D-Glucosamine phosphate  (cytosol)
   Genes: EJE53378.1

7. L-Glutamate:NAD+ oxidoreductase (deaminating), EC 1.4.1.2, 1.4.1.3, 1.4.1.4
   H2O + NAD + L-Glutamate <=> NADH + NH3 + 2-Oxoglutarate + H+  (cytosol)
   Genes: EJE49181.1

8. 4-Aminobutanoate:2-oxoglutarate aminotransferase, EC 2.6.1.19
   GABA + 2-Oxoglutarate <=> L-Glutamate + 4-Oxobutanoate  (cytosol)
   Genes: EJE48746.1

9. L-Glutamate:ammonia ligase (ADP-forming), EC 6.3.1.2
   ATP + NH3 + L-Glutamate => ADP + Phosphate + L-Glutamine + H+  (cytosol)
   Genes: EJE52782.1

10. L-Glutamine amidohydrolase, EC 3.5.1.2, 3.5.1.38, 6.3.5.4
   H2O + L-Glutamine => NH3 + L-Glutamate  (cytosol)
   Genes: EJE53518.1 or EJE50368.1 or EJE52043.1 or EJE50152.1 or EJE53520.1

11. L-Glutamate:NADP+ oxidoreductase (deaminating), EC 1.4.1.3, 1.4.1.4
   H2O + NADP + L-Glutamate <=> NADPH + NH3 + 2-Oxoglutarate + H+  (cytosol)
   Genes: EJE52013.1 or EJE49868.1 or EJE53482.1 or EJE52014.1 or EJE53486.1 or EJE51574.1 or EJE49181.1 or EJE51535.1

12. L-Glutamate:NADP+ oxidoreductase (transaminating), EC 1.4.1.13
   NADP + 2 L-Glutamate <=> NADPH + 2-Oxoglutarate + L-Glutamine + H+  (cytosol)
   Genes: EJE52013.1 and (EJE49868.1 or EJE53482.1 or EJE52014.1 or EJE53486.1 or EJE51574.1)

13. (S)-1-pyrroline-5-carboxylate:NADP+ oxidoreductase, EC 1.5.1.12
   2 H2O + NADP + 1-Pyrroline-5-carboxylate <=> NADPH + L-Glutamate + H+  (cytosol)
   Genes: EJE51797.1

14. Succinate-semialdehyde:NADP+ oxidoreductase, EC 1.2.1.16, 1.2.1.79
   4-Oxobutanoate + H2O + NADP => Succinate + NADPH + 2 H+  (cytosol)
   Genes: EJE48741.1

15. aspartate racemase, EC 5.1.1.13
   L-Aspartate <=> D-Aspartate  (cytosol)
   Genes: EJE51821.1 or EJE52818.1

16. L-Citrulline:L-aspartate ligase (AMP-forming), EC 6.3.4.5
   Citrulline + ATP + L-Aspartate => PPi + AMP + 2 H+ + L-Argininosuccinate  (cytosol)
   Genes: EJE50755.1

17. 2-(Nomega-L-arginino)succinate arginine-lyase (fumarate-forming), EC 4.3.2.1
   L-Argininosuccinate <=> L-Arginine + Fumarate  (cytosol)
   Genes: EJE52824.1

18. L-Aspartate ammonia-lyase, EC 3.5.1.38, 4.3.1.1
   L-Aspartate <=> NH3 + Fumarate  (cytosol)
   Genes: EJE54125.1